B_wexlerae (DriesClose/Validation-PaRMMoSaHN): pyrimidine deoxyribonucleotide phosphorylation
Organism: an organism or community that the file does not name
14 reactions and 3 genes.

- ATP + 2'-Deoxy-5-hydroxymethylcytidine-5'-diphosphate ⇌ ADP + 2'-Deoxy-5-hydroxymethylcytidine-5'-triphosphate in the cytosol. ATP:2'-deoxy-5-hydroxymethylcytidine-5'-diphosphate phosphotransferase (EC 2.7.4.6), encoded by KMAKEL_14685. KEGG R00139; MetaNetX MNXR106405.
- ATP + UDP ⇌ ADP + UTP in the cytosol. ATP:UDP phosphotransferase (EC 2.7.4.6), encoded by KMAKEL_14685. KEGG R00156; MetaNetX MNXR101935.
- ATP + GDP ⇌ ADP + GTP in the cytosol. ATP:GDP phosphotransferase (EC 2.7.4.6), encoded by KMAKEL_14685. KEGG R00330; MetaNetX MNXR96119.
- ATP + NDP ⇌ ADP + NTP in the cytosol. ATP:nucleoside-diphosphate phosphotransferase (EC 2.7.4.6), encoded by KMAKEL_14685. KEGG R00331; MetaNetX MNXR106478.
- ATP + CDP ⇌ ADP + CTP in the cytosol. ATP:CDP phosphotransferase (EC 2.7.4.6), encoded by KMAKEL_14685. KEGG R00570; MetaNetX MNXR101936.
- ATP + IDP ⇌ ADP + ITP in the cytosol. ATP:IDP phosphotransferase (EC 2.7.4.6), encoded by KMAKEL_14685. KEGG R00722; MetaNetX MNXR101941.
- ATP + dADP ⇌ ADP + dATP in the cytosol. ATP:dADP phosphotransferase (EC 2.7.4.6), encoded by KMAKEL_14685. KEGG R01137; MetaNetX MNXR101940.
- ATP + dGDP ⇌ ADP + dGTP in the cytosol. ATP:dGDP phosphotransferase (EC 2.7.4.6), encoded by KMAKEL_14685. KEGG R01857; MetaNetX MNXR96118.
- H+ + ATP + dTMP ⇌ ADP + dTDP in the cytosol. ATP:dTMP phosphotransferase (EC 2.7.4.13, 2.7.4.12), encoded by KMAKEL_00245. KEGG R02094; MetaNetX MNXR97804.
- ATP + dTDP ⇌ ADP + TTP in the cytosol. ATP:dTDP phosphotransferase (EC 2.7.4.6), encoded by KMAKEL_14685. KEGG R02093; MetaNetX MNXR101937.
- ATP + dCDP ⇌ ADP + dCTP in the cytosol. ATP:dCDP phosphotransferase (EC 2.7.4.6), encoded by KMAKEL_14685. KEGG R02326; MetaNetX MNXR101939.
- ATP + dUDP ⇌ ADP + dUTP in the cytosol. ATP:dUDP phosphotransferase (EC 2.7.4.6), encoded by KMAKEL_14685. KEGG R02331; MetaNetX MNXR101938.
- ATP + dIDP ⇌ ADP + dITP in the cytosol. ATP:dIDP phosphotransferase (EC 2.7.4.6), encoded by KMAKEL_14685. KEGG R03530; MetaNetX MNXR101934.
- ATP + Deoxynucleoside phosphate ⇌ ADP + Deoxynucleoside diphosphate in the cytosol. ATP:deoxynucleoside-phosphate phosphotransferase (EC 2.7.4.25, 2.7.4.14, 2.7.4.13), encoded by KMAKEL_21515.